One subsystem of Path2Models BMID000000142183, a genome-scale metabolic model of Vibrio parahaemolyticus BB22OP: 21 reactions and 25 genes.
The model assigns no subsystems; reactions are grouped by the KEGG pathway of their KEGG reaction, so a group may be only a fragment of its pathway. Arrows are two-way because the pipeline did not curate directions.

- CoA + acetoacetyl-CoA(4-) ⇌ 2 acetyl-CoA(4-) in the intracellular. Acetyl-CoA:acetyl-CoA C-acetyltransferase (EC 2.3.1.16, 2.3.1.9), encoded by VPBB_A0566 or VPBB_A1026 or VPBB_A1104.
- CoA + 3-oxopropanoate + NAD(+) ⇌ NADH(2-) + CO(2) + acetyl-CoA(4-) in the intracellular. 3-Oxopropanoate:NAD+ oxidoreductase (decarboxylating, CoA-acetylating) (EC 1.2.1.-, 1.2.1.18, 1.2.1.27), encoded by VPBB_A0567 or VPBB_A1025.
- CO(2) + acetyl-CoA(4-) + NADPH ⇌ CoA + 3-oxopropanoate + NADP(+) in the intracellular. 3-Oxopropanoate:NADP+ oxidoreductase (decarboxylating, CoA-acetylating) (EC 1.2.1.-, 1.2.1.18), encoded by VPBB_A0567 or VPBB_A1025.
- 3-oxopropanoate + L-glutamate ⇌ beta-alanine zwitterion + 2-oxoglutarate in the intracellular. beta-alanine:2-oxoglutarate aminotransferase (EC 2.6.1.19, 2.6.1.55), encoded by VPBB_A0216.
- 3-oxopropanoate + L-alanine zwitterion ⇌ beta-alanine zwitterion + pyruvate in the intracellular. L-Alanine:3-oxopropanoate aminotransferase (EC 2.6.1.18), encoded by VPBB_A0216.
- pyruvate + succinate(2-) ⇌ (2S,3R)-3-hydroxybutane-1,2,3-tricarboxylate in the intracellular. (2S,3R)-3-hydroxybutane-1,2,3-tricarboxylate pyruvate-lyase (succinate-forming) (EC 4.1.3.30), encoded by VPBB_1508.
- (2S,3R)-3-hydroxybutane-1,2,3-tricarboxylate ⇌ (Z)-but-2-ene-1,2,3-tricarboxylate + H2O in the intracellular. (2S,3R)-3-Hydroxybutane-1,2,3-tricarboxylate hydro-lyase (EC 4.2.1.99), encoded by VPBB_2321.
- H(+) + malonyl-CoA(5-) + NADPH ⇌ CoA + 3-oxopropanoate + NADP(+) in the intracellular. 3-oxopropanoate:NADP+ oxidoreductase (CoA-malonylating) (EC 1.2.1.-, 1.2.1.18, 1.2.1.75), encoded by VPBB_A0567 or VPBB_A1025.
- H(+) + malonyl-CoA(5-) + ADP + phosphate ⇌ acetyl-CoA(4-) + ATP + bicarbonate in the intracellular. Acetyl-CoA:carbon-dioxide ligase (ADP-forming) (EC 6.4.1.2), encoded by VPBB_2008 or VPBB_2729 or VPBB_2730 or VPBB_A0735.
- CoA + NAD(+) + (S)-methylmalonate semialdehyde ⇌ NADH(2-) + CO(2) + propionyl-CoA(4-) in the intracellular. (S)-Methylmalonate semialdehyde:NAD+ oxidoreductase (CoA-propanoylating) (EC 1.2.1.27), encoded by VPBB_A0567 or VPBB_A1025.
- H(+) + NADH(2-) + (R)-methylmalonyl-CoA(5-) ⇌ CoA + NAD(+) + (S)-methylmalonate semialdehyde in the intracellular. 3-Oxopropanoate:NAD+ oxidoreductase (decarboxylating, CoA-acetylating) (EC 1.2.1.18), encoded by VPBB_A0567 or VPBB_A1025.
- H(+) + NADH(2-) + 2-oxobutanoate ⇌ 2-hydroxybutyrate + NAD(+) in the intracellular. 2-Hydroxybutyrate:NAD+ oxidoreductase (EC 1.1.1.27), encoded by VPBB_A0136.
- CoA + propanoyl phosphate ⇌ propionyl-CoA(4-) + phosphate in the intracellular. propanoyl-CoA:phosphate propanoyltransferase (EC 2.3.1.8, 2.3.1.n10), encoded by VPBB_1919.
- formate + propionyl-CoA(4-) ⇌ CoA + 2-oxobutanoate in the intracellular. propanoyl-CoA:formate C-propanoyltransferase (EC 2.3.1.54), encoded by VPBB_0946 or VPBB_A1430.
- H(+) + AMP + propionyl-CoA(4-) ⇌ CoA + propanoyl-AMP(1-) in the intracellular. Propionyladenylate:CoA propionyltransferase (EC 6.2.1.1, 6.2.1.17), encoded by VPBB_1504 or VPBB_2727.
- H(+) + ATP + propionate ⇌ diphosphate(3-) + propanoyl-AMP(1-) in the intracellular. ATP:propanoate adenylyltransferase (EC 2.8.3.1, 6.2.1.1, 6.2.1.17), encoded by VPBB_1504 or VPBB_2727.
- H2O + acryloyl-CoA(4-) ⇌ 3-hydroxypropanoyl-CoA(4-) in the intracellular. 3-Hydroxypropionyl-CoA hydro-lyase (EC 4.2.1.116, 4.2.1.17), encoded by VPBB_0029 or VPBB_2026.
- methylglyoxal + phosphate ⇌ glycerone phosphate in the intracellular. glycerone-phosphate phosphate-lyase (methylglyoxal-forming) (EC 4.2.3.3), encoded by VPBB_A0620.
- ATP + propionate ⇌ propanoyl phosphate + ADP in the intracellular. ATP:propanoate phosphotransferase (EC 2.7.2.1, 2.7.2.15), encoded by VPBB_1918 or VPBB_A0558.
- ADP + phosphate + succinyl-CoA(5-) ⇌ CoA + succinate(2-) + ATP in the intracellular. Succinate:CoA ligase (ADP-forming) (EC 6.2.1.4, 6.2.1.5), encoded by VPBB_0806 or VPBB_0807.
- H(+) + CoA + succinate(2-) + GTP ⇌ GDP(2-) + phosphate + succinyl-CoA(5-) in the intracellular. Succinate:CoA ligase (GDP-forming) (EC 6.2.1.4), encoded by VPBB_0806 or VPBB_0807.

Subsystem: Propanoate metabolism